AGORA2 Comamonas testosteroni KF 1: Purine catabolism
Organism: Comamonas testosteroni KF 1
6 reactions and 16 genes.

1. 5aizc decarboxylase, EC 4.1.1.21
   5-amino-1-(5-phospho-D-ribosyl)imidazole-4-carboxylate + proton → 5-amino-1-(5-phospho-D-ribosyl)imidazole + Carbon dioxide  (cytosol)
   Genes: (CTESDRAFT_RS26570 and CTESDRAFT_RS26575) or CTESDRAFT_RS26570 or CTESDRAFT_RS26575

2. Adenosine Deaminase, EC 3.5.4.4
   Adenosine + Water + proton → Inosine + Ammonium  (cytosol)
   Genes: CTESDRAFT_RS04830 or CTESDRAFT_RS03810

3. Guanine Deaminase, EC 3.5.4.3
   Guanine + Water + proton → Ammonium + Xanthine  (cytosol)
   Genes: CTESDRAFT_RS02830 or CTESDRAFT_RS04875

4. xanthine phosphoribosyltransferase, EC 2.4.2.22, 2.4.2.8
   5-Phospho-alpha-D-ribose 1-diphosphate + Xanthine → Diphosphate + Xanthosine 5-phosphate  (cytosol)
   Genes: CTESDRAFT_RS06875

5. Xanthine:NAD+ Oxidoreductase, EC 1.17.1.4
   Water + Nicotinamide adenine dinucleotide + Xanthine → proton + Nicotinamide adenine dinucleotide - reduced + Urate  (cytosol)
   Genes: (CTESDRAFT_RS22655 or CTESDRAFT_RS14475 or CTESDRAFT_RS18805 or CTESDRAFT_RS14470) and (CTESDRAFT_RS18810 or CTESDRAFT_RS22660 or CTESDRAFT_RS14465) and CTESDRAFT_RS22660

6. 5-Nucleotidase (IMP), EC 3.1.3.5, 3.1.3.99
   Water + IMP → Inosine + hydrogenphosphate  (cytosol)
   Genes: CTESDRAFT_RS22250 or CTESDRAFT_RS07020

Genes: CTESDRAFT_RS26570, CTESDRAFT_RS26575, CTESDRAFT_RS04830, CTESDRAFT_RS03810, CTESDRAFT_RS02830, CTESDRAFT_RS04875, CTESDRAFT_RS22250, CTESDRAFT_RS07020, CTESDRAFT_RS06875, CTESDRAFT_RS22655, CTESDRAFT_RS14475, CTESDRAFT_RS18805, CTESDRAFT_RS14470, CTESDRAFT_RS18810, CTESDRAFT_RS22660, CTESDRAFT_RS14465